A KEGG organism pathway
Organism: Aliarcobacter butzleri ED-1 (Prokaryotes > Bacteria > Campylobacterota > Aliarcobacter)
The steps and any description are KEGG's general ones. This genome's genes are matched to them by orthology.

[Genes]
  ABED_0825: 7-alpha-hydroxysteroid dehydrogenase [K00076; EC 1.1.1.159]

The pathway described above: Secondary bile acid biosynthesis - Aliarcobacter butzleri ED-1
KEGG pathway abt00121
Class: Metabolism > Lipid metabolism
